312175.13 (emmamglass/PATHGENN), a genome-scale metabolic model of Leptospira interrogans serovar Bataviae: subsystems with one or two reactions
The model file names no subsystems; reactions are grouped by the subsystem or pathway that their identifiers have in BiGG, VMH, KEGG or MetaCyc, so a group may be only a fragment of its pathway.
Identifiers like bmar:HF888_03850 are KEGG genes, often of other species, which seem to stand in for this genome's matching genes.

superpathway of (Kdo)2-lipid A biosynthesis
- D-Ribulose5-phosphate <=> D-Arabinose5-phosphate in the cytosol. D-Arabinose-5-Phosphate Aldose-Ketose-Isomerase (EC 5.3.1.13), encoded by bmar:HF888_03850 or lil:LA_0046.

pyruvate fermentation to acetate and lactate I
- Pyruvate + NAD + CoA <=> NADH + CO2 + Acetyl-CoA in the cytosol. Pyruvate Dehydrogenase (EC 1.2.1.-, 1.2.1.M10, 1.2.4.1), encoded by pfe:PSF113_3716 or lil:LA_2886 or lis:LIL_11147 or lil:LA_2008 or lil:LA_2010 or lil:LA_2009 or sen:SACE_4756 or lil:LA_2115.

C5-Branched dibasic acid metabolism
- Itaconate + ATP + CoA <=> Itaconyl-CoA + ADP + Phosphate in the cytosol. Itaconate--CoA ligase (ADP-forming) (EC 6.2.1.5), encoded by lil:LA_1101 or lil:LA_1102.

N-Glycan biosynthesis
- Dolichyl phosphate + H+ + GDP-mannose <=> Dolichyl phosphate D-mannose + GDP in the cytosol. GDPmannose:dolichyl-phosphate O-beta-D-mannosyltransferase (EC 2.4.1.83), encoded by mag:amb1082 or asz:ASN_1158 or fnu:FN1094 or dov:DSCO28_00810.
- UDP-glucose + H+ + Dolichyl phosphate <=> Dolichyl beta-D-glucosyl phosphate + UDP in the cytosol. Dolichyl-phosphate beta-glucosyltransferase (EC 2.4.1.117), encoded by ttr:Tter_0104.

Biosynthesis of unsaturated fatty acids
- 3-Oxostearoyl-CoA + NADPH + H+ <=> 3-Hydroxystearoyl-CoA + NADP in the cytosol. rxn07573 (EC 1.1.1.-), encoded by phc:BBI08_16515 or dwd:DSCW_59070 or ock:EXM22_00360 or wfu:AXE80_01330 or pola:BXQ17_06285 or lil:LA_3484 or shv:AAT16_01780 or gsb:GSUB_07665 or lil:LA_0020 or spoa:EQM13_17665 or lil:LA_2324 or cly:Celly_1438 or lis:LIL_20108 or lil:LB_082 or lis:LIL_20102.

Steroid hormone biosynthesis
- Estrone 3-sulfate + H2O => Estrone + Sulfate + H+ in the cytosol. Estrone 3-sulfate sulfohydrolase (EC 3.1.6.1, 3.1.6.2), encoded by alus:STSP2_02144 or vir:X953_15095 or meku:HUW50_24170.

Aminoacyl-tRNA biosynthesis
- Glu-tRNA(Gln) + H2O + ATP + L-Glutamine <=> Gln-tRNA(Gln) + ADP + Phosphate + L-Glutamate + H+ in the cytosol. Glu-Trna(Gln):L-Glutamine Amido-Ligase(Adp-Forming) (EC 6.3.5.7), encoded by lil:LA_0256 or lil:LA_2507 or lil:LA_2508.
- Asn-tRNA(Asn) + ADP + Phosphate + L-Glutamate + 2 H+ <=> Asp-tRNA(Asn) + H2O + ATP + L-Glutamine in the cytosol. Asp-tRNA(Asn):L-glutamine amido-ligase (ADP-forming) (EC 6.3.5.6), encoded by lil:LA_0256 or lil:LA_2507 or lil:LA_2508.

Synthesis and degradation of ketone bodies
- HMG-CoA => Acetoacetate + Acetyl-CoA in the cytosol. Hydroxymethylglutaryl Coenzyme A Lyase (EC 4.1.3.4), encoded by lil:LA_0845.
- Acetoacetate + Succinyl-CoA <=> Succinate + Acetoacetyl-CoA in the cytosol. Succinyl-Coa:Acetoacetate Coa-Transferase (EC 2.8.3.5), encoded by lil:LA_1424.

dTDP-3-acetamido-alpha-D-fucose biosynthesis
- dTDP-3-amino-3,6-dideoxy-alpha-D-galactopyranose + 2-Oxoglutarate <=> TDP-3-keto-6-deoxy--alphaD-galactose + L-Glutamate in the cytosol. Dtdp-3-Amino-3,6-Dideoxy-Alpha-D-Galactopyranose:2-Oxoglutarate Aminotransferase (EC 2.6.1.90), encoded by ag:AAS55722.
- dTDP-4-oxo-6-deoxy-D-glucose <=> TDP-3-keto-6-deoxy--alphaD-galactose in the cytosol. Dtdp-4-Dehydro-6-Deoxy-Alpha-D-Glucopyranose:Dtdp-3-Dehydro-6-Deoxy-Alpha-D-Galactopyranose Isomerase (EC 5.3.2.3), encoded by ag:AAS55720.

superpathway of cytosolic glycolysis (plants), pyruvate dehydrogenase and TCA cycle
- NAD + CoA + 2-Oxoglutarate <=> NADH + CO2 + Succinyl-CoA in the cytosol. 2-Oxoglutarate dehydrogenase complex (EC 1.2.1.M9, 1.2.4.2, 1.8.1.4), encoded by lil:LA_2886 or lis:LIL_11147 or lil:LA_2115 or lil:LA_1224 or lil:LA_1222.

4-hydroxyphenylacetate degradation
- 4-Hydroxy-2-ketopimelate <=> Pyruvate + 4-Oxobutanoate in the cytosol. 4-Hydroxy-2-Oxo-Heptandioate Succinate Semialdehyde-Lyase (Pyruvate-Forming) (EC 4.1.2.-, 4.1.2.52), encoded by mvz:myaer102_12110.

D-Alanine metabolism
- L-Alanine <=> D-Alanine in the cytosol. ALAR (EC 5.1.1.1), encoded by lil:LB_317.
- ATP + 2 D-Alanine => ADP + Phosphate + H+ + Ala-Ala in the cytosol. ALAALAr (EC 6.3.2.4), encoded by lis:LIL_11428 or lil:LA_2058 or ccro:CMC5_022300.

Naphthalene degradation
- (2-Naphthyl)methanol + NAD <=> 2-Naphthaldehyde + NADH + H+ in the cytosol. Alcohol:Nad+ Oxidoreductase (EC 1.1.1.1), encoded by lil:LA_0325 or lic:LIC_11357 or bxe:Bxe_C1266 or lic:LIC_11586 or tpe:Tpen_1516 or lil:LA_3354.
- 1-Naphthalenemethanol + NAD <=> 1-Naphthaldehyde + NADH + H+ in the cytosol. 1-Hydroxymethylnaphthalene:Nad+ Oxidoreductase (EC 1.1.1.1), encoded by lil:LA_0325 or lic:LIC_11357 or bxe:Bxe_C1266 or lic:LIC_11586 or tpe:Tpen_1516 or lil:LA_3354.

Retinol metabolism
- Retinol + NAD <=> Retinal + NADH + H+ in the cytosol. Retinol Dehydrogenase (EC 1.1.1.1, 1.1.1.105), encoded by lil:LA_0325 or lic:LIC_11357 or bxe:Bxe_C1266 or lic:LIC_11586 or tpe:Tpen_1516 or lil:LA_3354.

Styrene degradation
- Acrylamide + H2O => Acrylate + NH3 in the cytosol. Acrylamidase (EC 3.5.1.4), encoded by lagg:B0E33_10030 or lil:LA_1333 or fbt:D770_25305.

Ethylbenzene degradation
- Benzoyl acetyl-CoA + CoA <=> Benzoyl-CoA + Acetyl-CoA in the cytosol. R05506 (EC 2.3.1.-, 2.3.1.16), encoded by lis:LIL_11435 or lil:LA_4114.

Biosynthesis of type II polyketide products
- Plicamycin => 4'-keto-mithramycin + 2 H+ in the cytosol. R09354, encoded by ag:CAK50787.
- dTDP-beta-D-mycarose + Premithramycin A2' <=> Premithramycin A3 + dTDP in the cytosol. rxn04550 (EC 2.4.1.-), encoded by ag:CAK50784.

superpathway of seleno-compound metabolism
- O-Acetyl-L-serine + Selenide <=> Acetate + Selenocysteine in the cytosol. O3-Acetyl-L-serine acetate-lyase (adding hydrogen sulfide) (EC 2.5.1.47), encoded by lil:LA_1719 or lil:LA_2097.

Kdo transfer to lipid IVA III (Chlamydia)
- CMP-KDO + kdo2-lipid iva <=> Kdo3-lipid IVA + CMP + H+ in the cytosol. Cmp-3-Deoxy-D-Manno-Oct-2-Ulosonate:(Kdo)2-Lipid Iva 3-Deoxy-D-Manno-Oct-2-Ulosonate Transferase [(2->8) Glycosidic Bond-Forming] (EC 2.4.99.14), encoded by hhl:Halha_2401 or abg:Asbog_01676 or lil:LA_1477.

Biosynthesis of ansamycins
- Aminofructose 6-phosphate + ribose-5-phosphate <=> Iminoerythrose 4-phosphate + Sedoheptulose7-phosphate in the cytosol. 1-deoxy-1-imino-D-erythrose 4-phosphate synthase (EC 2.2.1.1), encoded by lil:LA_2632 or lil:LA_3219.

Carbon fixation in photosynthetic organisms
- D-fructose-6-phosphate + Glyceraldehyde3-phosphate <=> D-Xylulose5-phosphate + D-Erythrose4-phosphate in the cytosol. Transketolase, Putative (EC 2.2.1.1), encoded by lil:LA_2632 or lil:LA_3219.
- Glycerone-phosphate + D-Erythrose4-phosphate <=> Sedoheptulose 1,7-bisphosphate in the cytosol. Sedoheptulose 1,7-Bisphosphate D-Glyceraldehyde-3-Phosphate-Lyase (EC 4.1.2.-, 4.1.2.13), encoded by lil:LA_1532.

benzoyl-CoA degradation I (aerobic)
- NADPH + O2 + H+ + Benzoyl-CoA => 2,3-Dihydro-2,3-dihydroxybenzoyl-CoA + H2O + NADP in the cytosol. Benzoyl-Coa,Nadph:Oxygen Oxidoreductase (2,3-Hydroxylating) (EC 1.14.12.21, 1.14.13.208), encoded by azr:CJ010_18915.

Penicillin and cephalosporin biosynthesis
- Cephalosporin C + H2O <=> Deacetylcephalosporin C + Acetate + H+ in the cytosol. Cephalosporin-C acetylhdrolase (EC 3.1.1.41), encoded by lkm:EFP84_03100.
- Penam + H2O <=> 6-Aminopenicillanate + Carboxylic acid in the cytosol. Penicillin amidohydrolase (EC 3.5.1.11), encoded by lil:LA_0330.

Biosynthesis of 12-, 14- and 16-membered macrolides
- Abomacetin + S-Adenosyl-homocysteine + H+ <=> Erythromycin C + S-Adenosyl-L-methionine in the cytosol. S-Adenosyl-L-Methionine:Erythromycin-C 3''-O-Methyltransferase (EC 2.1.1.254), encoded by sen:SACE_0728.
- Erythromycin B + S-Adenosyl-homocysteine + H+ <=> Erythromycin D + S-Adenosyl-L-methionine in the cytosol. S-Adenosyl-L-Methionine:Erythromycin-D 3''-O-Methyltransferase (EC 2.1.1.254), encoded by sen:SACE_0728.

glycerol degradation V
- Glycerone + Phosphoenolpyruvate => Pyruvate + Glycerone-phosphate in the cytosol. Phosphoenolpyruvate:glycerone phosphotransferase (EC 2.7.1.121), encoded by arca:HC352_05765.

Toluene degradation
- Benzoylsuccinyl-CoA + CoA <=> Succinyl-CoA + Benzoyl-CoA in the cytosol. rxn03867 (EC 2.3.1.-, 2.3.1.M17), encoded by gme:Gmet_1528.

molybdenum cofactor biosynthesis
- Molybdopterin + ATP <=> 5'-O-{[({[(5aR,8R,9aR)-2-amino-4-oxo-6-sulfanyl-7-sulfido-3,5,5a,8,9a,10-hexahydro-4H-pyrano[3,2-g]pteridin-8-yl]methoxy}phosphinato)oxy]phosphinato}adenosine + PPi in the cytosol. ATP:molybdopterin adenylyltransferase (EC 2.7.7.75), encoded by rpne:NCTC8284_03738.
- Molybdate + H+ + 5'-O-{[({[(5aR,8R,9aR)-2-amino-4-oxo-6-sulfanyl-7-sulfido-3,5,5a,8,9a,10-hexahydro-4H-pyrano[3,2-g]pteridin-8-yl]methoxy}phosphinato)oxy]phosphinato}adenosine <=> Mo-molybdopterin + H2O + AMP in the cytosol. Adenylyl-Molybdopterin:Molybdate Molybdate Transferase (Amp-Forming) (EC 2.10.1.1), encoded by aai:AARI_04680 or iva:Isova_2221.

S-methyl-5'-thioadenosine degradation III
- H2O + H+ + 5-Methylthioadenosine <=> 5'-Deoxy-5'-methylthioinosine + NH3 in the cytosol. S-Methyl-5'-Thioadenosine Amidohydrolase (EC 3.5.4.31), encoded by lic:LIC_10270.

Primary bile acid biosynthesis
- (25R)-3alpha,7alpha-Dihydroxy-5beta-cholestanoyl-CoA <=> (25S)-3alpha,7alpha-Dihydroxy-5beta-cholestanoyl-CoA in the cytosol. 3alpha,7alpha-dihydroxy-5beta-cholestanoyl-CoA 25-epimerase (EC 5.1.99.4), encoded by lie:LIF_A2534.
- (25R)-3alpha,7alpha,12alpha-Trihydroxy-5beta-cholestan-26-oyl-CoA <=> (25S)-3alpha,7alpha,12alpha-Trihydroxy-5beta-cholestan-26-oyl-CoA in the cytosol. 3alpha,7alpha,12alpha-trihydroxy-5beta-cholestan-26-oyl-CoA25-epimerase (EC 5.1.99.4), encoded by lie:LIF_A2534.

Glycosphingolipid biosynthesis - ganglio series
- GM2 + H2O <=> N-Acetyl-beta-D-galactosamine + GM3 in the cytosol. N-Acetyl-D-galactosaminyl-(N-acetylneuraminyl)-D-galactosyl-D- glucosylceramide N-acetylhexosaminohydrolase (EC 3.2.1.52), encoded by fbe:FF125_09250.

unsaturated, even numbered fatty acid beta-oxidation
- 3-Hydroxybutanoyl-CoA <=> H2O + Crotonyl-CoA in the cytosol. Atech2 (EC 4.2.1.119, 4.2.1.17, 4.2.1.55), encoded by lis:LIL_10573 or lie:LIF_A2699 or lil:LA_1032.

Ether lipid metabolism
- Plasmenylethanolamine + H2O <=> 2-Acyl-1-(1-alkenyl)-sn-glycero-3-phosphate + H+ + Aminoethanol in the cytosol. R07385 (EC 3.1.4.4), encoded by fsi:Flexsi_0525 or weo:ASM33_05685.

Phosphonate and phosphinate metabolism
- Carboxyphosphonoenolpyruvate <=> Carboxyphosphonopyruvate in the cytosol. 1-carboxyvinyl carboxyphosphonate phosphorylmutase (EC 2.7.8.23), encoded by ag:CAA48139.
- Carboxyphosphonopyruvate + H+ <=> (Hydroxyphosphinyl)pyruvate + CO2 in the cytosol. carboxyphosphonopyruvate carboxy-lyase (EC 2.7.8.23), encoded by ag:CAA48139.

cyanate degradation
- H+ + H2CO3 <=> H2O + CO2 in the cytosol. Carbonic acid hydro-lyase (EC 4.2.1.1), encoded by lil:LA_0579.

Arachidonic acid metabolism
- 15(S)-HPETE + 2 GSH => Oxidized glutathione + 15(S)-HETE + H2O in the cytosol. Glutathione: 15-HPETE oxidoreductase (EC 1.11.1.9), encoded by lic:LIC_13442 or lis:LIL_10968.
- 5(S)-HPETE + 2 GSH => 5-HETE + H2O + Oxidized glutathione in the cytosol. Glutathione: 5-HPETE oxidoreductase (EC 1.11.1.9), encoded by lic:LIC_13442 or lis:LIL_10968.

Caprolactam degradation
- N-Cyclohexylformamide + H+ <=> Cyclohexyl isocyanide + H2O in the cytosol. N-cyclohexylformamide hydro-lyase (EC 4.2.1.103), encoded by lie:LIF_A0444 or mym:A176_005178.

Polyketide sugar unit biosynthesis
- dTDP-3-amino-3,6-dideoxy-D-glucose + 2 S-Adenosyl-L-methionine => dTDP-D-mycaminose + 2 S-Adenosyl-homocysteine + 2 H+ in the cytosol. S-Adenosyl-L-Methionine:Dtdp-3-Amino-3,6-Dideoxy-Alpha-D-Glucopyranose 3-N,N-Dimethyltransferase (EC 2.1.1.235), encoded by samb:SAM23877_5630.
- dTDP-3-oxo-4,6-dideoxy-D-glucose + L-Glutamate <=> dTDP-3-amino-3,4,6-trideoxy-D-glucose + 2-Oxoglutarate in the cytosol. Dtdp-3-Amino-3,4,6-Trideoxy-D-Glucose:2-Oxoglutarate Aminotransferase (EC 2.6.1.-), encoded by pvd:CFBP1590__4426.

Taurine and hypotaurine metabolism
- Taurine + (5-L-Glutamyl)-peptide <=> 5-Glutamyl-taurine + Peptide in the cytosol. (5-L-Glutamyl)-Peptide:Taurine 5-Glutamyltransferase (EC 2.3.2.2), encoded by lic:LIC_11813.
- ATP + Acetate <=> ADP + Acetylphosphate in the cytosol. Acetate Kinase (Ec:2.7.2.1) (EC 2.7.2.15), encoded by achr:C2U31_11105.

Biosynthesis of vancomycin group antibiotics
- FMN + (S)-4-Hydroxymandelate <=> FMNH2 + 4-Hydroxybenzoylformate in the cytosol. rxn04482, encoded by dfg:B0537_05970.
- dTDP 1-ester with (6R)-5,6-dihydro-4-hydroxy-6-methyl-5-oxo-2H-pyran + Pyridoxamine phosphate <=> dTDP-3-amino-2,3,6-trideoxy-D-threo-hexopyranos-4-ulose + Pyridoxal phosphate in the cytosol. rxn04480, encoded by pvd:CFBP1590__4426.

enterobacterial common antigen biosynthesis
- UDP-N-acetylglucosamine + Undecaprenylphosphate <=> Undecaprenyl diphospho N-acetyl-glucosamine + UMP in the cytosol. Udp-N-Acetyl-D-Glucosamine:Undecaprenyl-Phosphate N-Acetyl-D-Glucosamine Phosphotransferase (EC 2.7.8.33), encoded by lie:LIF_A2654 or gur:Gura_3046.

Butirosin and neomycin biosynthesis
- NADPH + FMN + H+ <=> NADP + FMNH2 in the cytosol. FMN reductase (EC 1.5.1.-, 1.5.1.29, 1.5.1.38), encoded by ter:Tery_3252.
- NAD + FMNH2 <=> NADH + FMN + H+ in the cytosol. FMNH2:NAD+ oxidoreductase (EC 1.5.1.-, 1.5.1.29, 1.5.1.39), encoded by lje:BUE77_07795.

beta-alanine biosynthesis II
- ATP + CoA + Propionate => PPi + AMP + H+ + Propionyl-CoA in the cytosol. Propionate--Coa Ligase (EC 6.2.1.1, 6.2.1.17), encoded by lic:LIC_13404.

Indole alkaloid biosynthesis
- Secologanin + Tryptamine => Strictosidine + H2O in the cytosol. 3-alpha(S)-Strictosidine tryptamine-lyase (EC 4.3.3.2), encoded by lic:LIC_13366.

Lysine degradation
- L-Lysine <=> L-beta-Lysine in the cytosol. L-Lysine 2,3-aminomutase (EC 5.4.3.2), encoded by lil:LB_298 or lic:LIC_11303.

capsaicin biosynthesis
- 9 NADPH + 8 H+ + Isobutyryl-CoA + 2 Malonyl-acyl-carrierprotein- <=> (E)-8-methyl-6-nonenoate + 5 H2O + 9 NADP + CoA + 2 ACP in the cytosol. rxn41088_c, no gene assigned.
- 3 H2O + H+ + Isobutyryl-CoA + 2 Malonyl-acyl-carrierprotein- <=> 4 O2 + CoA + 2 ACP + (E)-8-methyl-6-nonenoate in the cytosol. RXN-8926, no gene assigned.

L-lysine biosynthesis I
- Pyruvate + L-Aspartate4-semialdehyde => Dihydrodipicolinate + 2 H2O + H+ in the cytosol. L-Aspartate-4-Semialdehyde Hydro-Lyase (Adding Pyruvate And Cyclizing) (EC 4.2.1.52), no gene assigned.

pyoverdine I biosynthesis
- 2 N5-formyl-N5-hydroxy-L-ornithine + L-2,4-Diaminobutyrate + L-Glutamate + L-Lysine + L-Arginine + 2 L-Serine + L-Tyrosine + 2 L-Threonine <=> ferribactin + 12 H2O in the cytosol. RXN-11126, no gene assigned.
- 11 ATP + L-Glutamate + L-Lysine + L-Arginine + 2 L-Serine + L-Tyrosine + 2 L-Threonine + L-2,4-Diaminobutyrate + 2 N5-formyl-N5-hydroxy-L-ornithine <=> H2O + 11 PPi + 11 AMP + 22 H+ + ferribactin in the cytosol. rxn42091_c, no gene assigned.

L-leucine degradation I
- NAD + CoA + 4MOP <=> Isovaleryl-CoA + NADH + CO2 in the cytosol. 4-Methyl-2-Oxopentanoate:Nad+ Oxidoreductase (Coa-Mehtylpropanoylating) (EC 1.2.1.25), no gene assigned.

iron reduction and absorption
- 2 Fe2+ [extracellular] <=> 2 Fe2+ [cytosol]. RXN-9458.ce, no gene assigned.

nitrite-dependent anaerobic methane oxidation
- 2 NO <=> O2 + N2 in the cytosol. R09996, no gene assigned.

L-proline biosynthesis II (from arginine)
- H2O + 2 H+ + Citrulline <=> CO2 + NH3 + Ornithine in the cytosol. L-Citrulline N5-carbamoyldihydrolase (EC 3.5.1.20), no gene assigned.

1,3-propanediol biosynthesis (engineered)
- D-Glucose [extracellular] + H+ [extracellular] <=> D-Glucose [cytosol] + H+ [cytosol]. D-glucose transport in via proton symport, no gene assigned.